One subsystem of A. shahii H1 (complicatedZ/CGP), a genome-scale metabolic model of an organism or community that the file does not name: 7 reactions and 6 genes.
The model file names no subsystems; reactions are grouped by the subsystem or pathway that their identifiers have in BiGG, VMH, KEGG or MetaCyc, so a group may be only a fragment of its pathway.

1. 3-oxo-glutaryl-[acp] methyl ester synthase
   Malonyl-acyl-carrierprotein- + Malonyl-acp-methyl-ester <-> CO2 + ACP + 3-Ketoglutaryl-ACP-methyl-ester  (cytosol)
   Genes: MIGLMCHO_00119

2. 3-oxo-glutaryl-[acp] methyl ester reductase, EC 1.1.1.100
   NADPH + H+ + 3-Ketoglutaryl-ACP-methyl-ester <-> NADP + 3-Hydroxyglutaryl-ACP-methyl-ester  (cytosol)
   Genes: MIGLMCHO_01764 or MIGLMCHO_00421 or MIGLMCHO_01247

3. RXN-11477, EC 4.2.1.59
   3-Hydroxyglutaryl-ACP-methyl-ester -> H2O + Enoylglutaryl-ACP-methyl-esters  (cytosol)
   Genes: MIGLMCHO_03039

4. RXN-11478, EC 1.3.1.10
   NADPH + H+ + Enoylglutaryl-ACP-methyl-esters <-> NADP + Glutaryl-ACP-methyl-esters  (cytosol)
   Genes: MIGLMCHO_02652

5. 3-oxo-pimeloyl-[acp] methyl ester reductase, EC 1.1.1.100
   NADPH + H+ + 3-Ketopimeloyl-ACP-methyl-esters <-> NADP + 3-hydroxypimeloyl-ACP-methyl-esters  (cytosol)
   Genes: MIGLMCHO_01764 or MIGLMCHO_00421 or MIGLMCHO_01247

6. RXN-11481, EC 4.2.1.59
   3-hydroxypimeloyl-ACP-methyl-esters -> H2O + Enoylpimeloyl-ACP-methyl-esters  (cytosol)
   Genes: MIGLMCHO_03039

7. RXN-11482, EC 1.3.1.10
   NADPH + H+ + Enoylpimeloyl-ACP-methyl-esters <-> NADP + O-[S-(6-methoxycarbonylhexanoyl)pantetheine-4'-phosphoryl]-L-serine(1-) residue  (cytosol)
   Genes: MIGLMCHO_02652

Subsystem: biotin biosynthesis I